Fatty acid biosynthesis in Lacticaseibacillus rhamnosus Lc 705
Subsystem of Lactobacillus rhamnosus Lc 705 (Tjmoutinho/Lactobacillus), a genome-scale metabolic model of Lacticaseibacillus rhamnosus Lc 705. It holds 12 reactions and 5 genes.
The model file names no subsystems; reactions are grouped by the subsystem or pathway that their identifiers have in BiGG, VMH, KEGG or MetaCyc, so a group may be only a fragment of its pathway.

1. [Acyl-carrier-protein] acetyltransferase (rxn05458_c)
   CoA + H+ + hexadecanoyl-acp <-> Palmitoyl-CoA + ACP  (cytosol)
   Genes: 568704_._3_._peg_._1959

2. Malonyl-CoA:[acyl-carrier-protein] S-malonyltransferase (rxn05465_c), EC 2.3.1.39, 2.3.1.85, 2.3.1.86
   H+ + Malonyl-CoA + ACP <-> CoA + Malonyl-acyl-carrierprotein-  (cytosol)
   Genes: 568704_._3_._peg_._1959

3. butyryl-[acyl-carrier protein]:malonyl-[acyl-carrier-protein] C-acyltransferase (decarboxylating) (rxn05346_c), EC 2.3.1.179, 2.3.1.180, 2.3.1.41
   Butyryl-ACP + Malonyl-acyl-carrierprotein- -> CO2 + 3-Oxohexanoyl-[acp] + ACP  (cytosol)
   Genes: 568704_._3_._peg_._1957 and 568704_._3_._peg_._1962

4. acetyl-CoA:[acyl-carrier-protein] S-acetyltransferase (rxn05349_c), EC 2.3.1.179, 2.3.1.180, 2.3.1.38
   Acetyl-CoA + ACP <-> CoA + Acetyl-ACP  (cytosol)
   Genes: 568704_._3_._peg_._1957 and 568704_._3_._peg_._1962

5. Acyl-[acyl-carrier-protein]:malonyl-[acyl-carrier-protein] C-acyltransferase (decarboxylating) (rxn05347_c), EC 2.3.1.179, 2.3.1.180, 2.3.1.41
   Malonyl-acyl-carrierprotein- + Acetyl-ACP -> CO2 + Acetoacetyl-ACP + ACP  (cytosol)
   Genes: 568704_._3_._peg_._1957 and 568704_._3_._peg_._1962

6. hexanoyl-[acyl-carrier protein]:malonyl-[acyl-carrier-protein] C-acyltransferase (decarboxylating) (rxn05350_c), EC 2.3.1.179, 2.3.1.180, 2.3.1.41
   H+ + Hexanoyl-ACP + Malonyl-acyl-carrierprotein- -> CO2 + 3-oxooctanoyl-acp + ACP  (cytosol)
   Genes: 568704_._3_._peg_._1957 and 568704_._3_._peg_._1962

7. Decanoyl-[acyl-carrier protein]:malonyl-[acyl-carrier-protein] C-acyltransferase (decarboxylating) (rxn05348_c), EC 2.3.1.179, 2.3.1.180, 2.3.1.41
   Decanoyl-ACP + Malonyl-acyl-carrierprotein- -> CO2 + 3-oxododecanoyl-acp + ACP  (cytosol)
   Genes: 568704_._3_._peg_._1957 and 568704_._3_._peg_._1962

8. dodecanoyl-[acyl-carrier-protein]:malonyl-[acyl-carrier-protein] C-acyltransferase (decarboxylating) (rxn05345_c), EC 2.3.1.179, 2.3.1.180, 2.3.1.41
   Dodecanoyl-ACP + Malonyl-acyl-carrierprotein- -> CO2 + 3-oxotetradecanoyl-acp + ACP  (cytosol)
   Genes: 568704_._3_._peg_._1957 and 568704_._3_._peg_._1962

9. Tetradecanoyl-[acyl-carrier protein]:malonyl-[acyl-carrier-protein] C-acyltransferase (decarboxylating) (rxn05344_c), EC 2.3.1.179, 2.3.1.180, 2.3.1.41
   Myristoyl-ACP + Malonyl-acyl-carrierprotein- -> CO2 + 3-oxohexadecanoyl-acp + ACP  (cytosol)
   Genes: 568704_._3_._peg_._1957 and 568704_._3_._peg_._1962

10. Octanoyl-[acyl-carrier protein]:malonyl-[acyl-carrier-protein] C-acyltransferase (decarboxylating) (rxn05343_c), EC 2.3.1.179, 2.3.1.180, 2.3.1.41
   Octanoyl-ACP + Malonyl-acyl-carrierprotein- -> CO2 + 3-oxodecanoyl-acp + ACP  (cytosol)
   Genes: 568704_._3_._peg_._1957 and 568704_._3_._peg_._1962

11. Palmitate:CoA ligase (AMP-forming) (rxn00947_c), EC 6.2.1.3
   ATP + CoA + Palmitate -> PPi + AMP + H+ + Palmitoyl-CoA  (cytosol)
   Genes: 568704_._3_._peg_._2258

12. Acetyl-CoA:carbon-dioxide ligase (ADP-forming) (rxn00533_c), EC 6.4.1.2
   ATP + Acetyl-CoA + H2CO3 <-> ADP + Phosphate + H+ + Malonyl-CoA  (cytosol)
   Genes: 568704_._3_._peg_._1760